Retinol metabolism in Streptococcus equi subsp. zooepidemicus
Subsystem of Path2Models BMID000000141620, a genome-scale metabolic model of Streptococcus equi subsp. zooepidemicus. It holds 2 reactions and 2 genes.
The model assigns no subsystems; reactions are grouped by the KEGG pathway of their KEGG reaction, so a group may be only a fragment of its pathway. Arrows are two-way because the pipeline did not curate directions.

reaction | equation | compartment | EC | gene rule | PMID
MNXR4592_i: retinol:NAD+ oxidoreductase | H(+) + NADH(2-) + retinal <=> all-trans-retinol + NAD(+) | intracellular | 1.1.1.1, 1.1.1.105 | SZO_00450 or SZO_00460 | -
MNXR4593_i: retinol: NADP+ oxidoreductase | H(+) + retinal + NADPH <=> all-trans-retinol + NADP(+) | intracellular | 1.1.1.-, 1.1.1.105, 1.1.1.300 | SZO_00450 or SZO_00460 | -